Glycolysis / Gluconeogenesis in an organism or community that the file does not name
Subsystem of N_pharaonis_iOG654 (ankueken/SCC), a genome-scale metabolic model of an organism or community that the file does not name. It holds 66 reactions and 18 genes.
The model file names no subsystems; reactions are grouped by the subsystem or pathway that their identifiers have in BiGG, VMH, KEGG or MetaCyc, so a group may be only a fragment of its pathway.

- alpha-D-Glucose 6-phosphate + Enzyme_GPR_223 => Enzyme_GPR_223_complex. alpha-D-Glucose 6-phosphate ketol-isomerase_k1, encoded by Empty_grRule_3.
- Enzyme_GPR_223_complex => alpha-D-Glucose 6-phosphate + Enzyme_GPR_223. alpha-D-Glucose 6-phosphate ketol-isomerase_k1, encoded by Empty_grRule_3.
- alpha-D-Glucose 6-phosphate + Enzyme_GPR_445 => Enzyme_GPR_445_complex. alpha-D-Glucose 6-phosphate ketol-isomerase_k1, encoded by Empty_grRule_5.
- Enzyme_GPR_445_complex => alpha-D-Glucose 6-phosphate + Enzyme_GPR_445. alpha-D-Glucose 6-phosphate ketol-isomerase_k1, encoded by Empty_grRule_5.
- alpha-D-Glucose 6-phosphate + Enzyme_GPR_136 => Enzyme_GPR_136_complex. alpha-D-Glucose 1-phosphate 1,6-phosphomutase_k2, encoded by Empty_grRule_220.
- Enzyme_GPR_136_complex => D-Glucose 1-phosphate + Enzyme_GPR_136. alpha-D-Glucose 1-phosphate 1,6-phosphomutase_k1, encoded by Empty_grRule_220.
- D-Glucose 1-phosphate + Enzyme_GPR_136 => Enzyme_GPR_136_complex. alpha-D-Glucose 1-phosphate 1,6-phosphomutase_k1, encoded by Empty_grRule_220.
- Enzyme_GPR_136_complex => alpha-D-Glucose 6-phosphate + Enzyme_GPR_136. alpha-D-Glucose 1-phosphate 1,6-phosphomutase_k2, encoded by Empty_grRule_220.
- D-Fructose 6-phosphate + Enzyme_GPR_445 => Enzyme_GPR_445_complex. alpha-D-Glucose 6-phosphate ketol-isomerase_k2, encoded by Empty_grRule_5.
- Enzyme_GPR_445_complex => D-Fructose 6-phosphate + Enzyme_GPR_445. alpha-D-Glucose 6-phosphate ketol-isomerase_k2, encoded by Empty_grRule_5.
- D-Fructose 6-phosphate + Enzyme_GPR_63 => Enzyme_GPR_63_complex. beta-D-Glucose 6-phosphate ketol-isomerase_k2, encoded by Empty_grRule_155.
- Enzyme_GPR_63_complex => beta-D-Glucose 6-phosphate + Enzyme_GPR_63. beta-D-Glucose 6-phosphate ketol-isomerase_k1, encoded by Empty_grRule_155.
- beta-D-Glucose 6-phosphate + Enzyme_GPR_223 => Enzyme_GPR_223_complex. alpha-D-Glucose 6-phosphate ketol-isomerase_k2, encoded by Empty_grRule_3.
- Enzyme_GPR_223_complex => beta-D-Glucose 6-phosphate + Enzyme_GPR_223. alpha-D-Glucose 6-phosphate ketol-isomerase_k2, encoded by Empty_grRule_3.
- beta-D-Glucose 6-phosphate + Enzyme_GPR_63 => Enzyme_GPR_63_complex. beta-D-Glucose 6-phosphate ketol-isomerase_k1, encoded by Empty_grRule_155.
- Enzyme_GPR_63_complex => D-Fructose 6-phosphate + Enzyme_GPR_63. beta-D-Glucose 6-phosphate ketol-isomerase_k2, encoded by Empty_grRule_155.
- Oxidized ferredoxin + CoA + Pyruvate + Enzyme_GPR_560 => Enzyme_GPR_560_complex. 1.2.7.1_k1, encoded by Empty_grRule_76.
- Enzyme_GPR_560_complex => Oxidized ferredoxin + CoA + Pyruvate + Enzyme_GPR_560. 1.2.7.1_k1, encoded by Empty_grRule_76.
- Pyruvate + H+ + Thiamin diphosphate + Enzyme_GPR_465 => Enzyme_GPR_465_complex. 2.2.1.6_k1, encoded by Empty_grRule_517.
- Enzyme_GPR_465_complex => Pyruvate + H+ + Thiamin diphosphate + Enzyme_GPR_465. 2.2.1.6_k1, encoded by Empty_grRule_517.
- Enzyme_GPR_465_complex => CO2 + 2-(alpha-Hydroxyethyl)thiamine diphosphate + Enzyme_GPR_465. 2.2.1.6_k2, encoded by Empty_grRule_517.
- Reduced ferredoxin + CO2 + Acetyl-CoA + Enzyme_GPR_560 => Enzyme_GPR_560_complex. 1.2.7.1_k2, encoded by Empty_grRule_76.
- Enzyme_GPR_560_complex => Reduced ferredoxin + CO2 + Acetyl-CoA + Enzyme_GPR_560. 1.2.7.1_k2, encoded by Empty_grRule_76.
- D-Glyceraldehyde 3-phosphate + Enzyme_GPR_84 => Enzyme_GPR_84_complex. D-Glyceraldehyde-3-phosphate ketol-isomerase_k1, encoded by Empty_grRule_174.
- Enzyme_GPR_84_complex => D-Glyceraldehyde 3-phosphate + Enzyme_GPR_84. D-Glyceraldehyde-3-phosphate ketol-isomerase_k1, encoded by Empty_grRule_174.
- D-Glyceraldehyde 3-phosphate + Glycerone phosphate + Enzyme_GPR_272 => Enzyme_GPR_272_complex. beta-D-Fructose 1,6-bisphosphate D-glyceraldehyde-3-phosphate-lyase_k2, encoded by Empty_grRule_343.
- Enzyme_GPR_272_complex => D-Fructose 1,6-bisphosphate + Enzyme_GPR_272. beta-D-Fructose 1,6-bisphosphate D-glyceraldehyde-3-phosphate-lyase_k1, encoded by Empty_grRule_343.
- D-Fructose 1,6-bisphosphate + Enzyme_GPR_272 => Enzyme_GPR_272_complex. beta-D-Fructose 1,6-bisphosphate D-glyceraldehyde-3-phosphate-lyase_k1, encoded by Empty_grRule_343.
- Enzyme_GPR_272_complex => D-Glyceraldehyde 3-phosphate + Glycerone phosphate + Enzyme_GPR_272. beta-D-Fructose 1,6-bisphosphate D-glyceraldehyde-3-phosphate-lyase_k2, encoded by Empty_grRule_343.
- Glycerone phosphate + Enzyme_GPR_84 => Enzyme_GPR_84_complex. D-Glyceraldehyde-3-phosphate ketol-isomerase_k2, encoded by Empty_grRule_174.
- Enzyme_GPR_84_complex => Glycerone phosphate + Enzyme_GPR_84. D-Glyceraldehyde-3-phosphate ketol-isomerase_k2, encoded by Empty_grRule_174.
- D-Glyceraldehyde 3-phosphate + NADP+ + Orthophosphate + Enzyme_GPR_295 => Enzyme_GPR_295_complex. D-Glyceraldehyde-3-phosphate:NADP+ oxidoreductase(phosphorylating)_k1, encoded by Empty_grRule_364.
- Enzyme_GPR_295_complex => D-Glyceraldehyde 3-phosphate + NADP+ + Orthophosphate + Enzyme_GPR_295. D-Glyceraldehyde-3-phosphate:NADP+ oxidoreductase(phosphorylating)_k1, encoded by Empty_grRule_364.
- 3-Phospho-D-glyceroyl phosphate + NADPH + H+ + Enzyme_GPR_295 => Enzyme_GPR_295_complex. D-Glyceraldehyde-3-phosphate:NADP+ oxidoreductase(phosphorylating)_k2, encoded by Empty_grRule_364.
- Enzyme_GPR_295_complex => 3-Phospho-D-glyceroyl phosphate + NADPH + H+ + Enzyme_GPR_295. D-Glyceraldehyde-3-phosphate:NADP+ oxidoreductase(phosphorylating)_k2, encoded by Empty_grRule_364.
- 3-Phospho-D-glyceroyl phosphate + ADP + Enzyme_GPR_519 => Enzyme_GPR_519_complex. ATP:3-phospho-D-glycerate 1-phosphotransferase_k2, encoded by Empty_grRule_566.
- Enzyme_GPR_519_complex => ATP + 3-Phospho-D-glycerate + Enzyme_GPR_519. ATP:3-phospho-D-glycerate 1-phosphotransferase_k1, encoded by Empty_grRule_566.
- 3-Phospho-D-glycerate + Enzyme_GPR_515 => Enzyme_GPR_515_complex. 2-Phospho-D-glycerate 2,3-phosphomutase_k2, encoded by Empty_grRule_562.
- Enzyme_GPR_515_complex => 2-Phospho-D-glycerate + Enzyme_GPR_515. 2-Phospho-D-glycerate 2,3-phosphomutase_k1, encoded by Empty_grRule_562.
- 2-Phospho-D-glycerate + Enzyme_GPR_347 => Enzyme_GPR_347_complex. 2-Phospho-D-glucerate hydro-lyase_k1, encoded by Empty_grRule_410.
- Enzyme_GPR_347_complex => 2-Phospho-D-glycerate + Enzyme_GPR_347. 2-Phospho-D-glucerate hydro-lyase_k1, encoded by Empty_grRule_410.
- 2-Phospho-D-glycerate + Enzyme_GPR_515 => Enzyme_GPR_515_complex. 2-Phospho-D-glycerate 2,3-phosphomutase_k1, encoded by Empty_grRule_562.
- Enzyme_GPR_515_complex => 3-Phospho-D-glycerate + Enzyme_GPR_515. 2-Phospho-D-glycerate 2,3-phosphomutase_k2, encoded by Empty_grRule_562.
- ATP + 3-Phospho-D-glycerate + Enzyme_GPR_519 => Enzyme_GPR_519_complex. ATP:3-phospho-D-glycerate 1-phosphotransferase_k1, encoded by Empty_grRule_566.
- Enzyme_GPR_519_complex => 3-Phospho-D-glyceroyl phosphate + ADP + Enzyme_GPR_519. ATP:3-phospho-D-glycerate 1-phosphotransferase_k2, encoded by Empty_grRule_566.
- H2O + Phosphoenolpyruvate + Enzyme_GPR_347 => Enzyme_GPR_347_complex. 2-Phospho-D-glucerate hydro-lyase_k2, encoded by Empty_grRule_410.
- Enzyme_GPR_347_complex => H2O + Phosphoenolpyruvate + Enzyme_GPR_347. 2-Phospho-D-glucerate hydro-lyase_k2, encoded by Empty_grRule_410.
- ADP + H+ + Phosphoenolpyruvate + Enzyme_GPR_405 => Enzyme_GPR_405_complex. ATP:pyruvate O2-phosphotransferase_k1, encoded by Empty_grRule_463.
- Enzyme_GPR_405_complex => ADP + H+ + Phosphoenolpyruvate + Enzyme_GPR_405. ATP:pyruvate O2-phosphotransferase_k1, encoded by Empty_grRule_463.
- Enzyme_GPR_405_complex => ATP + Pyruvate + Enzyme_GPR_405. ATP:pyruvate O2-phosphotransferase_k2, encoded by Empty_grRule_463.
- H2O + D-Fructose 1,6-bisphosphate + Enzyme_GPR_444 => Enzyme_GPR_444_complex. beta-D-Fructose 1,6-bisphosphate 1-phosphohydrolase_k1, encoded by Empty_grRule_499.
- Enzyme_GPR_444_complex => H2O + D-Fructose 1,6-bisphosphate + Enzyme_GPR_444. beta-D-Fructose 1,6-bisphosphate 1-phosphohydrolase_k1, encoded by Empty_grRule_499.
- Enzyme_GPR_444_complex => Orthophosphate + D-Fructose 6-phosphate + Enzyme_GPR_444. beta-D-Fructose 1,6-bisphosphate 1-phosphohydrolase_k2, encoded by Empty_grRule_499.
- H2O + NAD+ + Acetaldehyde + Enzyme_GPR_228 => Enzyme_GPR_228_complex. Acetaldehyde:NAD+ oxidoreductase_k1, encoded by Empty_grRule_303.
- Enzyme_GPR_228_complex => H2O + NAD+ + Acetaldehyde + Enzyme_GPR_228. Acetaldehyde:NAD+ oxidoreductase_k1, encoded by Empty_grRule_303.
- Enzyme_GPR_228_complex => NADH + Acetate + 2 H+ + Enzyme_GPR_228. Acetaldehyde:NAD+ oxidoreductase_k2, encoded by Empty_grRule_303.
- CoA + ATP + Acetate + Enzyme_GPR_374 => Enzyme_GPR_374_complex. Acetate:CoA ligase (ADP-forming)_k1, encoded by Empty_grRule_435.
- Enzyme_GPR_374_complex => CoA + ATP + Acetate + Enzyme_GPR_374. Acetate:CoA ligase (ADP-forming)_k1, encoded by Empty_grRule_435.
- CoA + ATP + Acetate + Enzyme_GPR_522 => Enzyme_GPR_522_complex. Acetate:CoA ligase (AMP-forming)_k1, encoded by Empty_grRule_569.
- Enzyme_GPR_522_complex => CoA + ATP + Acetate + Enzyme_GPR_522. Acetate:CoA ligase (AMP-forming)_k1, encoded by Empty_grRule_569.
- Enzyme_GPR_522_complex => Pyrophosphate + AMP + Acetyl-CoA + H+ + Enzyme_GPR_522. Acetate:CoA ligase (AMP-forming)_k2, encoded by Empty_grRule_569.
- Enzyme_GPR_374_complex => ADP + Orthophosphate + Acetyl-CoA + Enzyme_GPR_374. Acetate:CoA ligase (ADP-forming)_k2, encoded by Empty_grRule_435.
- NAD+ + Dihydrolipoylprotein + Enzyme_GPR_467 => Enzyme_GPR_467_complex. 1.8.1.4_k1, encoded by Empty_grRule_519.
- Enzyme_GPR_467_complex => NAD+ + Dihydrolipoylprotein + Enzyme_GPR_467. 1.8.1.4_k1, encoded by Empty_grRule_519.
- NADH + Lipoylprotein + H+ + Enzyme_GPR_467 => Enzyme_GPR_467_complex. 1.8.1.4_k2, encoded by Empty_grRule_519.
- Enzyme_GPR_467_complex => NADH + Lipoylprotein + H+ + Enzyme_GPR_467. 1.8.1.4_k2, encoded by Empty_grRule_519.